0349f526-7816-4a7d-9967-1f75dd9ff00a (blhansen/GEM_method_review): VITAMIN A METABOLISM
Organism: an organism or community that the file does not name
7 reactions and 10 genes.
The model file names no subsystems; reactions are grouped by the subsystem or pathway that their identifiers have in BiGG, VMH, KEGG or MetaCyc, so a group may be only a fragment of its pathway.

1. retinol dehydrogenase (all-trans,NADPH) (RDH1a), EC 1.1.1.-, 1.1.1.300
   NADP(3-) + All-trans-Retinol => H+ + NADPH(4-) + All-trans-Retinal  (cytoplasm)
   Genes: HGNC:14423 or HGNC:17964 or HGNC:19975 or HGNC:19977 or HGNC:19978 or HGNC:19979 or HGNC:30311

2. retinal dehydrogenase (NADPH) (RADH2)
   H2O + NADP(3-) + All-trans-Retinal => 2 H+ + NADPH(4-) + all-trans-retinoate  (cytoplasm)

3. 4-oxo-retinoic acid formation (oxidation) (ORETNF)
   dioxygen + 2 all-trans-retinoate => 4 H+ + 2 4-oxo-retinoic acid  (cytoplasm)

4. 13-cis-retinoic acid isomerase (RAI3)
   all-trans-retinoate <=> isotretinoin  (cytoplasm)
   Genes: HGNC:4632 or HGNC:4632 or HGNC:4638 or HGNC:4626

5. 13-cis-4-oxo-retinoic acid formation (oxidation) (ORETNF2)
   2 isotretinoin + dioxygen => 2 13-cis-oxo-retinoic acid + 4 H+  (cytoplasm)

6. retinol acyltransferase (RETFA)
   fatty acyl-CoA + All-trans-Retinol => coenzyme A(4-) + 4 H+ + fatty acid retinol  (cytoplasm)

7. retinyl ester hydrolase, extracellular (RETHe)
   H2O + fatty acid retinol => fatty acid anion + H+ + All-trans-Retinol  (extracellular space)

Genes: HGNC:4632, HGNC:4638, HGNC:4626, HGNC:14423, HGNC:17964, HGNC:19975, HGNC:19977, HGNC:19978, HGNC:19979, HGNC:30311